Glutathione metabolism in Streptococcus oralis ATCC 35037
Subsystem of AGORA2 Streptococcus oralis ATCC 35037, a genome-scale metabolic model of Streptococcus oralis ATCC 35037, version 2.01. It holds 6 reactions and 7 genes.

1. Alanyl Aminopeptidase (Cys-Gly), EC 3.4.11.1, 3.4.11.2, 3.4.11.23, 3.4.13.-, 3.4.13.18
   L-cysteinylglycine + H2O => L-cysteine + Glycine  (cytosol)
   Genes: (EL140_RS03945 or HMPREF8579_RS04985) or HMPREF8579_RS09645

2. Gamma-glutamyltransferase, EC 2.3.2.2
   L-cysteinylglycine + L-glutamate => Reduced glutathione + H2O  (cytosol)

3. glutathione:NADP+ oxidoreductase (CoA-acylating)
   CoA + Reduced glutathione + NADP+ <=> CoA-glutathione + NADPH  (cytosol)
   Genes: HMPREF8579_RS0102155

4. Glutathione: 15-HPETE oxidoreductase
   15(S)-HPETE(1-) + 2 Reduced glutathione <=> Oxidized glutathione + H2O + (15S)-15-Hydroxy-5,8,11-cis-13-trans-eicosatetraenoate  (cytosol)
   Genes: WP_000837095.1 or EL140_RS08160

5. glutathione disulfide reductase, EC 1.8.1.7
   2 Reduced glutathione + NADP+ <=> Oxidized glutathione + H+ + NADPH  (cytosol)
   Genes: HMPREF8579_RS06735

6. Glutathione Peroxidase, EC 1.11.1.9
   2 Reduced glutathione + Hydrogen peroxide => Oxidized glutathione + 2 H2O  (cytosol)
   Genes: (WP_000837095.1 or EL140_RS08160) or (EL140_RS08160 or WP_000837095.1)

Genes: EL140_RS03945, HMPREF8579_RS04985, HMPREF8579_RS09645, HMPREF8579_RS0102155, WP_000837095.1, EL140_RS08160, HMPREF8579_RS06735